Flagellar assembly - Chlamydia trachomatis A/7249
KEGG pathway ctrz02040
Organism: Chlamydia trachomatis A/7249 (Prokaryotes > Bacteria > Chlamydiota > Chlamydia)
The steps and any description are KEGG's general ones. This genome's genes are matched to them by orthology.
Class: Cellular Processes > Cell motility

[Genes]
  A7249_00771: type III secretion system protein [K02409]
  A7249_00770: hypothetical protein [K02411]
  A7249_00769: type III secretion system ATPase [K02412; EC 7.4.2.8]
  A7249_00719: type III secretion system protein [K02417]
  A7249_00064: type III secretion system protein [K02400]
  A7249_00658: RNA polymerase sigma factor [K03086]
  A7249_00652: RNA polymerase factor sigma-54 [K03092]
  A7249_00065: RNA polymerase sigma factor sigma-28 [K02405]
